Lactobacillus pentosus KCA1 (Tjmoutinho/Lactobacillus): Ubiquinone and other terpenoid-quinone biosynthesis
Organism: Lactiplantibacillus pentosus KCA1
7 reactions and 9 genes.
The model file names no subsystems; reactions are grouped by the subsystem or pathway that their identifiers have in BiGG, VMH, KEGG or MetaCyc, so a group may be only a fragment of its pathway.

1. L-Tyrosine:2-oxoglutarate aminotransferase, EC 2.6.1.1, 2.6.1.5, 2.6.1.57
   2-Oxoglutarate + L-Tyrosine ⇌ L-Glutamate + p-hydroxyphenylpyruvate  (cytosol)
   Genes: (1136177_._4_._peg_._1122 or 1136177_._4_._peg_._2131 or 1136177_._4_._peg_._2132 or 1136177_._4_._peg_._2319 or 1136177_._4_._peg_._306 or 1136177_._4_._peg_._664 or 1136177_._4_._peg_._800 or 1136177_._4_._peg_._802) or 1136177_._4_._peg_._2018

2. all-trans-octaprenyl-diphosphate:4-hydroxybenzoate 3-octaprenyltransferase, EC 2.5.1.-, 2.5.1.39
   4-Hydroxybenzoate + Farnesylfarnesylgeraniol → PPi + H+ + 3-Octaprenyl-4-hydroxybenzoate  (cytosol)

3. 3-octaprenyl-4-hydroxybenzoate carboxy-lyase, EC 4.1.1.-
   H+ + 3-Octaprenyl-4-hydroxybenzoate → CO2 + 2-Octaprenylphenol  (cytosol)

4. S-adenosyl-L-methionine:3-(all-trans-octaprenyl)benzene-1,2-diol 2-O-methyltransferase, EC 2.1.1.222
   S-Adenosyl-L-methionine + 2-Octaprenyl-6-hydroxyphenol → S-Adenosyl-homocysteine + H+ + 2-Octaprenyl-6-methoxyphenol  (cytosol)

5. rxn03397_c, EC 2.1.1.201
   S-Adenosyl-L-methionine + 2-Octaprenyl-6-methoxy-1,4-benzoquinone → S-Adenosyl-homocysteine + H+ + 2-Octaprenyl-3-methyl-6-methoxy-1,4-benzoquinone  (cytosol)

6. 2-Octaprenyl-3-methyl-6-methoxy-1,4-benzoquinone ,NADPH2:oxygen oxidoreductase, EC 1.14.13.-
   NADPH + O2 + H+ + 2-Octaprenyl-3-methyl-6-methoxy-1,4-benzoquinone → H2O + NADP + 2-Octaprenyl-3-methyl-5-hydroxy-6-methoxy-1,4-benzoquinone  (cytosol)

7. 3-demethylubiquinone-9 3-o-methyltransferase, EC 2.1.1.64
   S-Adenosyl-L-methionine + 2-Octaprenyl-3-methyl-5-hydroxy-6-methoxy-1,4-benzoquinone → S-Adenosyl-homocysteine + H+ + Ubiquinone-8  (cytosol)